One subsystem of AGORA 1.03 Capnocytophaga ochracea DSM 7271, a genome-scale metabolic model of Capnocytophaga ochracea DSM 7271: 11 reactions and 10 genes.

1. adenylsuccinate lyase, EC 4.3.2.2
   N6-(1,2-Dicarboxyethyl)-AMP <-> AMP + Fumarate  (cytosol)
   Genes: 521097.5.peg.1214

2. adenylosuccinate lyase, EC 4.3.2.2
   (S)-2-[5-Amino-1-(5-phospho-D-ribosyl)imidazole-4-carboxamido]succinate <-> 5-Amino-1-(5-Phospho-D-ribosyl)imidazole-4-carboxamide + Fumarate  (cytosol)
   Genes: 521097.5.peg.1214

3. Phosphoribosylaminoimidazolecarboxamide Formyltransferase, EC 2.1.2.3
   10-Formyltetrahydrofolate + 5-Amino-1-(5-Phospho-D-ribosyl)imidazole-4-carboxamide <-> 5-Formamido-1-(5-phospho-D-ribosyl)imidazole-4-carboxamide + 5,6,7,8-Tetrahydrofolate  (cytosol)
   Genes: 521097.5.peg.1531

4. IMP Cyclohydrolase, EC 2.1.2.3, 3.5.4.10
   H2O + IMP <-> 5-Formamido-1-(5-phospho-D-ribosyl)imidazole-4-carboxamide  (cytosol)
   Genes: 521097.5.peg.1531

5. Glutamine Phosphoribosyldiphosphate Amidotransferase, EC 2.4.2.14
   L-glutamine + H2O + 5-Phospho-alpha-D-ribose 1-diphosphate -> L-glutamate(1-) + Diphosphate + 5-Phospho-beta-D-ribosylamine  (cytosol)
   Genes: 521097.5.peg.613

6. phosphoribosylglycinamide synthetase
   ATP + Glycine + 5-Phospho-beta-D-ribosylamine -> ADP + N1-(5-Phospho-D-ribosyl)glycinamide + H+ + phosphate  (cytosol)
   Genes: 521097.5.peg.896

7. phosphoribosylglycinamide formyltransferase, irreversible
   10-Formyltetrahydrofolate + N1-(5-Phospho-D-ribosyl)glycinamide -> N2-Formyl-N1-(5-phospho-D-ribosyl)glycinamide + H+ + 5,6,7,8-Tetrahydrofolate  (cytosol)
   Genes: 521097.5.peg.709

8. Phosphoribosylformylglycinamidine Synthase, EC 6.3.5.3
   ATP + N2-Formyl-N1-(5-phospho-D-ribosyl)glycinamide + L-glutamine + H2O -> ADP + 2-(Formamido)-N1-(5-phospho-D-ribosyl)acetamidine + L-glutamate(1-) + H+ + phosphate  (cytosol)
   Genes: 521097.5.peg.1257

9. phosphoribosylaminoimidazole synthase, EC 6.3.3.1
   ATP + 2-(Formamido)-N1-(5-phospho-D-ribosyl)acetamidine -> ADP + 5-amino-1-(5-phospho-D-ribosyl)imidazole + 2 H+ + phosphate  (cytosol)
   Genes: 521097.5.peg.1562

10. Phosphoribosylaminoimidazole carboxylase
   5-amino-1-(5-phospho-D-ribosyl)imidazole + ATP + Bicarbonate -> 5-amino-1-(5-phospho-D-ribosyl)imidazole-4-carboxylate + ADP + H+ + phosphate  (cytosol)
   Genes: 521097.5.peg.1840 or 521097.5.peg.507

11. phosphoribosylaminoimidazolesuccinocarboxamide synthase, EC 6.3.2.6
   5-amino-1-(5-phospho-D-ribosyl)imidazole-4-carboxylate + L-aspartate(1-) + ATP -> (S)-2-[5-Amino-1-(5-phospho-D-ribosyl)imidazole-4-carboxamido]succinate + ADP + H+ + phosphate  (cytosol)
   Genes: 521097.5.peg.1506

Subsystem: Purine synthesis